# Metabolic pathways - Candidatus Haliotispira prima (part 1 of 2)
KEGG pathway hpri01100
Organism: Candidatus Haliotispira prima (Prokaryotes > Bacteria > Spirochaetota > Haliotispira)
Genes are placed on KEGG's reference pathway by orthology. The organism may not use every step.
Only part of this genome's gene assignments is listed here.
Class: Pathway map

Histidine biosynthesis, PRPP => histidine (module M00026, complete in this genome):
Step 1: 5-Phospho-alpha-D-ribose 1-diphosphate <=> 1-(5-Phospho-D-ribosyl)-ATP. 1-(5-Phospho-D-ribosyl)-ATP + Diphosphate <=> ATP + 5-Phospho-alpha-D-ribose 1-diphosphate (R01071, EC 2.4.2.17). Catalysed by ATP phosphoribosyltransferase: hisG (P0082_07185).
Step 2: 1-(5-Phospho-D-ribosyl)-ATP <=> Phosphoribosyl-AMP. 1-(5-Phospho-D-ribosyl)-ATP + H2O <=> Phosphoribosyl-AMP + Diphosphate (R04035, EC 3.6.1.31). Catalysed by phosphoribosyl-AMP cyclohydrolase / phosphoribosyl-ATP pyrophosphohydrolase: hisIE (P0082_02905).
Step 3: Phosphoribosyl-AMP <=> 5-(5-Phospho-D-ribosylaminoformimino)-1-(5-phosphoribosyl)-imidazole-4-carboxamide. Phosphoribosyl-AMP + H2O <=> 5-(5-Phospho-D-ribosylaminoformimino)-1-(5-phosphoribosyl)-imidazole-4-carboxamide (R04037, EC 3.5.4.19). Catalysed by phosphoribosyl-AMP cyclohydrolase / phosphoribosyl-ATP pyrophosphohydrolase: hisIE.
Step 4: 5-(5-Phospho-D-ribosylaminoformimino)-1-(5-phosphoribosyl)-imidazole-4-carboxamide <=> N-(5'-Phospho-D-1'-ribulosylformimino)-5-amino-1-(5''-phospho-D-ribosyl)-4-imidazolecarboxamide (R04640, EC 5.3.1.16). Catalysed by phosphoribosylformimino-5-aminoimidazole carboxamide ribotide isomerase: hisA (P0082_02915).
Step 5: N-(5'-Phospho-D-1'-ribulosylformimino)-5-amino-1-(5''-phospho-D-ribosyl)-4-imidazolecarboxamide <=> D-erythro-1-(Imidazol-4-yl)glycerol 3-phosphate. N-(5'-Phospho-D-1'-ribulosylformimino)-5-amino-1-(5''-phospho-D-ribosyl)-4-imidazolecarboxamide + L-Glutamine <=> D-erythro-1-(Imidazol-4-yl)glycerol 3-phosphate + 1-(5'-Phosphoribosyl)-5-amino-4-imidazolecarboxamide + L-Glutamate (R04558, EC 4.3.2.10). Catalysed by imidazole glycerol-phosphate synthase subunit HisF: hisF (P0082_02910); imidazole glycerol-phosphate synthase subunit HisH: hisH (P0082_02920).
Step 6: D-erythro-1-(Imidazol-4-yl)glycerol 3-phosphate <=> 3-(Imidazol-4-yl)-2-oxopropyl phosphate. D-erythro-1-(Imidazol-4-yl)glycerol 3-phosphate <=> 3-(Imidazol-4-yl)-2-oxopropyl phosphate + H2O (R03457, EC 4.2.1.19). Catalysed by imidazoleglycerol-phosphate dehydratase / histidinol-phosphatase: hisB (P0082_07175).
Step 7: 3-(Imidazol-4-yl)-2-oxopropyl phosphate <=> L-Histidinol phosphate. Reaction R03243.
Step 8: L-Histidinol phosphate <=> L-Histidinol. L-Histidinol phosphate + H2O <=> L-Histidinol + Orthophosphate (R03013, EC 3.1.3.15). Catalysed by imidazoleglycerol-phosphate dehydratase / histidinol-phosphatase: hisB.
Step 9: L-Histidinol <=> L-Histidinal. L-Histidinol + NAD+ <=> L-Histidinal + NADH + H+ (R03012, EC 1.1.1.23). Catalysed by histidinol dehydrogenase: hisD (P0082_07180).
Step 10: L-Histidinal <=> L-Histidine. L-Histidinal + H2O + NAD+ <=> L-Histidine + NADH + H+ (R01163, EC 1.1.1.23). Catalysed by histidinol dehydrogenase: hisD.

Glycolysis (Embden-Meyerhof pathway), glucose => pyruvate (module M00001, complete in this genome):
Step 1: alpha-D-Glucose <=> alpha-D-Glucose 6-phosphate. ATP + alpha-D-Glucose <=> ADP + alpha-D-Glucose 6-phosphate (R01786, EC 2.7.1.1). Catalysed by hexokinase: P0082_04775.
Step 2: alpha-D-Glucose 6-phosphate <=> D-Fructose 6-phosphate (R13199, EC 5.3.1.9). Catalysed by glucose-6-phosphate isomerase: pgi (P0082_02025).
Step 3: D-Fructose 6-phosphate <=> D-Fructose 1,6-bisphosphate. Reaction R00756 or R05805.
Step 4: D-Fructose 1,6-bisphosphate <=> Glycerone phosphate + D-Glyceraldehyde 3-phosphate (R01068, EC 4.1.2.13). Catalysed by fructose-bisphosphate aldolase, class II: fbaA (P0082_05990).
Step 5: Glycerone phosphate <=> D-Glyceraldehyde 3-phosphate. D-Glyceraldehyde 3-phosphate <=> Glycerone phosphate (R01015, EC 5.3.1.1). Catalysed by triosephosphate isomerase (TIM): tpiA (P0082_08010).
Step 6: D-Glyceraldehyde 3-phosphate <=> 3-Phospho-D-glyceroyl phosphate. D-Glyceraldehyde 3-phosphate + Orthophosphate + NAD+ <=> 3-Phospho-D-glyceroyl phosphate + NADH + H+ (R01061, EC 1.2.1.12). Catalysed by glyceraldehyde 3-phosphate dehydrogenase (phosphorylating): gap (P0082_00210).
Step 7: 3-Phospho-D-glyceroyl phosphate <=> 3-Phospho-D-glycerate. Reaction R01512.
Step 8: 3-Phospho-D-glycerate <=> 2-Phospho-D-glycerate. 2-Phospho-D-glycerate <=> 3-Phospho-D-glycerate (R01518, EC 5.4.2.12). Catalysed by 2,3-bisphosphoglycerate-independent phosphoglycerate mutase: gpmI (P0082_06615).
Step 9: 2-Phospho-D-glycerate <=> Phosphoenolpyruvate. 2-Phospho-D-glycerate <=> Phosphoenolpyruvate + H2O (R00658, EC 4.2.1.11). Catalysed by enolase 1/2/3: eno (P0082_07280).
Step 10: Phosphoenolpyruvate <=> Pyruvate. ATP + Pyruvate <=> ADP + Phosphoenolpyruvate (R00200, EC 2.7.1.40). Catalysed by pyruvate kinase: pyk (P0082_03415), pyk (P0082_05735).

Lysine biosynthesis, DAP aminotransferase pathway, aspartate => lysine (module M00527, complete in this genome):
Step 1: L-Aspartate <=> 4-Phospho-L-aspartate. Reaction R00480.
Step 2: 4-Phospho-L-aspartate <=> L-Aspartate 4-semialdehyde. Reaction R02291.
Step 3: L-Aspartate 4-semialdehyde <=> (2S,4S)-4-Hydroxy-2,3,4,5-tetrahydrodipicolinate. L-Aspartate 4-semialdehyde + Pyruvate <=> (2S,4S)-4-Hydroxy-2,3,4,5-tetrahydrodipicolinate + H2O (R10147, EC 4.3.3.7). Catalysed by 4-hydroxy-tetrahydrodipicolinate synthase: dapA (P0082_08765).
Step 4: (2S,4S)-4-Hydroxy-2,3,4,5-tetrahydrodipicolinate <=> 2,3,4,5-Tetrahydrodipicolinate. Reaction R04198 or R04199.
Step 5: 2,3,4,5-Tetrahydrodipicolinate <=> LL-2,6-Diaminoheptanedioate. LL-2,6-Diaminoheptanedioate + 2-Oxoglutarate <=> 2,3,4,5-Tetrahydrodipicolinate + L-Glutamate + H2O (R07613, EC 2.6.1.83). Catalysed by LL-diaminopimelate aminotransferase: P0082_01305.
Step 6: LL-2,6-Diaminoheptanedioate <=> meso-2,6-Diaminoheptanedioate (R02735, EC 5.1.1.7). Catalysed by diaminopimelate epimerase: dapF (P0082_01290).
Step 7: meso-2,6-Diaminoheptanedioate <=> L-Lysine. meso-2,6-Diaminoheptanedioate <=> L-Lysine + CO2 (R00451, EC 4.1.1.20). Catalysed by diaminopimelate decarboxylase: lysA (P0082_01930).

Ornithine biosynthesis, glutamate => ornithine (module M00028, complete in this genome):
Step 1: L-Glutamate <=> N-Acetyl-L-glutamate. Acetyl-CoA + L-Glutamate <=> CoA + N-Acetyl-L-glutamate (R00259, EC 2.3.1.1). Catalysed by glutamate N-acetyltransferase / amino-acid N-acetyltransferase: argJ (P0082_03230), argJ (P0082_03545).
Step 2: N-Acetyl-L-glutamate <=> N-Acetyl-L-glutamate 5-phosphate. ATP + N-Acetyl-L-glutamate <=> ADP + N-Acetyl-L-glutamate 5-phosphate (R02649, EC 2.7.2.8). Catalysed by acetylglutamate kinase: argB (P0082_09120).
Step 3: N-Acetyl-L-glutamate 5-phosphate <=> N-Acetyl-L-glutamate 5-semialdehyde. N-Acetyl-L-glutamate 5-semialdehyde + Orthophosphate + NADP+ <=> N-Acetyl-L-glutamate 5-phosphate + NADPH + H+ (R03443, EC 1.2.1.38). Catalysed by N-acetyl-gamma-glutamyl-phosphate reductase: argC (P0082_07630).
Step 4: N-Acetyl-L-glutamate 5-semialdehyde <=> N-Acetylornithine. Reaction R02283.
Step 5: N-Acetylornithine <=> L-Ornithine. N-Acetylornithine + L-Glutamate <=> L-Ornithine + N-Acetyl-L-glutamate (R02282, EC 2.3.1.35). Catalysed by glutamate N-acetyltransferase / amino-acid N-acetyltransferase: argJ.

Pyruvate oxidation, pyruvate => acetyl-CoA (module M00307, complete in this genome):
Step 1: Pyruvate + Thiamin diphosphate => 2-(alpha-Hydroxyethyl)thiamine diphosphate. Pyruvate + Thiamin diphosphate <=> 2-(alpha-Hydroxyethyl)thiamine diphosphate + CO2 (R00014, EC 1.2.4.1, 2.2.1.6). Catalysed by pyruvate dehydrogenase E1 component: aceE (P0082_03755); acetolactate synthase I/III small subunit: ilvN (P0082_02070).
Step 2: 2-(alpha-Hydroxyethyl)thiamine diphosphate + Enzyme N6-(lipoyl)lysine <=> [Dihydrolipoyllysine-residue acetyltransferase] S-acetyldihydrolipoyllysine + Thiamin diphosphate (R03270, EC 1.2.4.1). Catalysed by pyruvate dehydrogenase E1 component: aceE.
Step 3: [Dihydrolipoyllysine-residue acetyltransferase] S-acetyldihydrolipoyllysine => Acetyl-CoA + Enzyme N6-(dihydrolipoyl)lysine. Reaction R02569.
  Alternative to steps 1-3: Pyruvate <=> Acetyl-CoA. Pyruvate + CoA + NAD+ <=> Acetyl-CoA + CO2 + NADH + H+ (R00209, EC 1.2.1.104). Catalysed by pyruvate dehydrogenase E1 component: aceE; dihydrolipoyl dehydrogenase: lpdA (P0082_03765). Alternatively: 2 Reduced ferredoxin + Acetyl-CoA + CO2 + 2 H+ <=> 2 Oxidized ferredoxin + Pyruvate + CoA (R01196, EC 1.2.7.1, 1.2.7.11). Catalysed by 2-oxoglutarate/2-oxoacid ferredoxin oxidoreductase subunit alpha: vorB (P0082_08660); pyruvate-ferredoxin/flavodoxin oxidoreductase: nifJ (P0082_02685). Alternatively: Pyruvate + CoA + Oxidized flavodoxin <=> Acetyl-CoA + CO2 + Reduced flavodoxin (R10866, EC 1.2.8.1). Catalysed by pyruvate-ferredoxin/flavodoxin oxidoreductase: nifJ.
Step 4: Enzyme N6-(dihydrolipoyl)lysine <=> Enzyme N6-(lipoyl)lysine. Enzyme N6-(dihydrolipoyl)lysine + NAD+ <=> Enzyme N6-(lipoyl)lysine + NADH + H+ (R07618, EC 1.8.1.4). Catalysed by dihydrolipoyl dehydrogenase: lpdA.

Lipoic acid biosynthesis, plants and bacteria, octanoyl-ACP => dihydrolipoyl-E2/H (module M00881, complete in this genome):
Step 1: Octanoyl-[acp] <=> [Lipoyl-carrier protein E2]-N6-octanoyl-L-lysine. Octanoyl-[acp] + Lipoyl-carrier protein E2 <=> [Lipoyl-carrier protein E2]-N6-octanoyl-L-lysine + Acyl-carrier protein (R12427, EC 2.3.1.181). Catalysed by lipoyl(octanoyl) transferase: lipB (P0082_12345).
Step 2: [Lipoyl-carrier protein E2]-N6-octanoyl-L-lysine <=> Enzyme N6-(dihydrolipoyl)lysine. [Lipoyl-carrier protein E2]-N6-octanoyl-L-lysine + [Fe-S] cluster scaffold protein carrying a [4Fe-4S]2+ cluster + 2 S-Adenosyl-L-methionine + 2 Reduced [2Fe-2S] ferredoxin + 8 H+ <=> Enzyme N6-(dihydrolipoyl)lysine + [Fe-S] cluster scaffold protein + 2 Hydrogen sulfide + 4 Fe2+ + 2 L-Methionine + 2 5'-Deoxyadenosine + 2 Oxidized [2Fe-2S] ferredoxin (R12423, EC 2.8.1.8). Catalysed by lipoyl synthase: lipA (P0082_03750).
Step 3: From the substrate of step 1: Octanoyl-[acp] <=> [Glycine cleavage system H]-N6-octanoyl-L-lysine. Octanoyl-[acp] + Glycine cleavage system H <=> [Glycine cleavage system H]-N6-octanoyl-L-lysine + Acyl-carrier protein (R12428, EC 2.3.1.181). Catalysed by lipoyl(octanoyl) transferase: lipB.
Step 4: [Glycine cleavage system H]-N6-octanoyl-L-lysine <=> Dihydrolipoylprotein. [Glycine cleavage system H]-N6-octanoyl-L-lysine + [Fe-S] cluster scaffold protein carrying a [4Fe-4S]2+ cluster + 2 S-Adenosyl-L-methionine + 2 Reduced [2Fe-2S] ferredoxin + 8 H+ <=> Dihydrolipoylprotein + [Fe-S] cluster scaffold protein + 2 Hydrogen sulfide + 4 Fe2+ + 2 L-Methionine + 2 5'-Deoxyadenosine + 2 Oxidized [2Fe-2S] ferredoxin (R12424, EC 2.8.1.8). Catalysed by lipoyl synthase: lipA.

Pyrimidine deoxyribonucleotide biosynthesis, UDP => dTTP (module M00938, complete in this genome):
Step 1: UDP <=> dUDP. Reaction R02018.
Step 2: dUDP <=> dUTP. ATP + dUDP <=> ADP + dUTP (R02331, EC 2.7.4.6). Catalysed by nucleoside-diphosphate kinase: ndk (P0082_00115).
Step 3: dUTP <=> dUMP. dUTP + H2O <=> dUMP + Diphosphate (R02100, EC 3.6.1.23). Catalysed by dUTP diphosphatase: dut (P0082_04025).
Step 4: dUMP <=> dTMP. dUMP + 5,10-Methylenetetrahydrofolate <=> Dihydrofolate + dTMP (R02101, EC 2.1.1.45). Catalysed by thymidylate synthase: P0082_04620.
Step 5: dTMP <=> dTDP. Reaction R02094.
Step 6: dTDP <=> dTTP. ATP + dTDP <=> ADP + dTTP (R02093, EC 2.7.4.6). Catalysed by nucleoside-diphosphate kinase: ndk.

Leucine biosynthesis, 2-oxoisovalerate => 2-oxoisocaproate (module M00432, complete in this genome):
Step 1: 3-Methyl-2-oxobutanoic acid + Acetyl-CoA <=> alpha-Isopropylmalate. Reaction R01213.
Step 2: alpha-Isopropylmalate => (2R,3S)-3-Isopropylmalate. alpha-Isopropylmalate <=> 2-Isopropylmaleate + H2O (R03968, EC 4.2.1.33). Catalysed by 3-isopropylmalate/(R)-2-methylmalate dehydratase large subunit: leuC (P0082_00495); 3-isopropylmalate/(R)-2-methylmalate dehydratase small subunit: leuD (P0082_00475). Then: (2R,3S)-3-Isopropylmalate <=> 2-Isopropylmaleate + H2O (R04001, EC 4.2.1.33). Catalysed by 3-isopropylmalate/(R)-2-methylmalate dehydratase large subunit: leuC; 3-isopropylmalate/(R)-2-methylmalate dehydratase small subunit: leuD.
Step 3: (2R,3S)-3-Isopropylmalate <=> 4-Methyl-2-oxopentanoate. (2R,3S)-3-Isopropylmalate + NAD+ <=> (2S)-2-Isopropyl-3-oxosuccinate + NADH + H+ (R04426, EC 1.1.1.85). Catalysed by 3-isopropylmalate dehydrogenase: leuB (P0082_10400). Then: 4-Methyl-2-oxopentanoate + CO2 <=> (2S)-2-Isopropyl-3-oxosuccinate (R01652). Non-enzymatic.

Adenine ribonucleotide biosynthesis, IMP => ADP,ATP (module M00049, complete in this genome):
Step 1: IMP <=> N6-(1,2-Dicarboxyethyl)-AMP. Reaction R01135.
Step 2: N6-(1,2-Dicarboxyethyl)-AMP <=> AMP. Reaction R01083.
Step 3: AMP <=> ADP. ATP + AMP <=> 2 ADP (R00127, EC 2.7.4.3). Catalysed by adenylate kinase: P0082_01945.
Step 4: ADP <=> ATP. ATP + NDP <=> ADP + Nucleoside triphosphate (R00331, EC 2.7.4.6). Catalysed by nucleoside-diphosphate kinase: ndk.

UDP-Galf biosynthesis, UDP-Glc => UDP-Galf (module M01004, complete in this genome):
Step 1: UDP-glucose <=> UDP-alpha-D-galactose (R00291, EC 5.1.3.2). Catalysed by UDP-glucose 4-epimerase: galE (P0082_08600).
Step 2: UDP-alpha-D-galactose <=> UDP-alpha-D-galactofuranose (R00505, EC 5.4.99.9). Catalysed by UDP-galactopyranose mutase: glf (P0082_02115).

Reductive pentose phosphate cycle (Calvin cycle) (module M00165, partly present):
Step 1: CO2 + D-Ribulose 1,5-bisphosphate <=> 3-Phospho-D-glycerate. Reaction R00024.
Step 2: 3-Phospho-D-glycerate <=> 3-Phospho-D-glyceroyl phosphate. Reaction R01512.
Step 3: 3-Phospho-D-glyceroyl phosphate <=> D-Glyceraldehyde 3-phosphate. Reaction R01061 (gap), as in step 6 of module M00001.
Step 4: D-Glyceraldehyde 3-phosphate <=> Glycerone phosphate. Reaction R01015 (tpiA), as in step 5 of module M00001.
Step 5: D-Glyceraldehyde 3-phosphate + Glycerone phosphate <=> D-Fructose 1,6-bisphosphate. Reaction R01068 (fbaA), as in step 4 of module M00001.
Step 6: D-Fructose 1,6-bisphosphate <=> D-Fructose 6-phosphate. D-Fructose 1,6-bisphosphate + H2O <=> D-Fructose 6-phosphate + Orthophosphate (R00762, EC 3.1.3.11). Catalysed by fructose-1,6-bisphosphatase I / sedoheptulose-1,7-bisphosphatase: P0082_03155.
Step 7: D-Fructose 6-phosphate + D-Glyceraldehyde 3-phosphate <=> D-Erythrose 4-phosphate + D-Xylulose 5-phosphate. Reaction R01067.
Step 8: D-Erythrose 4-phosphate + Glycerone phosphate <=> Sedoheptulose 1,7-bisphosphate. Sedoheptulose 1,7-bisphosphate <=> Glycerone phosphate + D-Erythrose 4-phosphate (R01829, EC 4.1.2.13). Catalysed by fructose-bisphosphate aldolase, class II: fbaA.
Step 9: From the product of step 7: D-Erythrose 4-phosphate + D-Fructose 6-phosphate <=> Sedoheptulose 7-phosphate + D-Glyceraldehyde 3-phosphate. Sedoheptulose 7-phosphate + D-Glyceraldehyde 3-phosphate <=> D-Erythrose 4-phosphate + D-Fructose 6-phosphate (R08575, EC 2.2.1.2). Catalysed by transaldolase: tal (P0082_09570).
Step 10: From the product of step 8: Sedoheptulose 1,7-bisphosphate <=> Sedoheptulose 7-phosphate. Sedoheptulose 1,7-bisphosphate + H2O <=> Sedoheptulose 7-phosphate + Orthophosphate (R01845, EC 3.1.3.11, 3.1.3.37). Catalysed by fructose-1,6-bisphosphatase I / sedoheptulose-1,7-bisphosphatase: P0082_03155.
Step 11: Sedoheptulose 7-phosphate + D-Glyceraldehyde 3-phosphate <=> D-Ribose 5-phosphate + D-Xylulose 5-phosphate. Reaction R01641.
Step 12: D-Ribose 5-phosphate <=> D-Ribulose 5-phosphate. Reaction R01056.
Step 13: From the product of step 11: D-Xylulose 5-phosphate <=> D-Ribulose 5-phosphate. D-Ribulose 5-phosphate <=> D-Xylulose 5-phosphate (R01529, EC 5.1.3.1). Catalysed by ribulose-phosphate 3-epimerase: rpe (P0082_06890).
Step 14: D-Ribulose 5-phosphate <=> D-Ribulose 1,5-bisphosphate. Reaction R01523.

Pentose phosphate pathway (Pentose phosphate cycle) (module M00004, partly present):
Step 1: beta-D-Glucose 6-phosphate <=> D-Glucono-1,5-lactone 6-phosphate. Reaction R02736 or R10907.
Step 2: D-Glucono-1,5-lactone 6-phosphate <=> 6-Phospho-D-gluconate. Reaction R02035.
Step 3: 6-Phospho-D-gluconate <=> D-Ribulose 5-phosphate. 6-Phospho-D-gluconate + NADP+ <=> D-Ribulose 5-phosphate + CO2 + NADPH + H+ (R01528, EC 1.1.1.44). Catalysed by 6-phosphogluconate dehydrogenase: gnd (P0082_03840). Alternatively: 6-Phospho-D-gluconate + NAD+ <=> D-Ribulose 5-phosphate + CO2 + NADH + H+ (R10221, EC 1.1.1.343). Catalysed by 6-phosphogluconate dehydrogenase: gnd.
Step 4: D-Ribulose 5-phosphate <=> D-Xylulose 5-phosphate. Reaction R01529 (rpe), as in step 13 of module M00165.
Step 5: From the product of step 3: D-Ribulose 5-phosphate <=> D-Ribose 5-phosphate. Reaction R01056.
Step 6: D-Ribose 5-phosphate + D-Xylulose 5-phosphate <=> Sedoheptulose 7-phosphate + D-Glyceraldehyde 3-phosphate. Reaction R01641.
Step 7: Sedoheptulose 7-phosphate + D-Glyceraldehyde 3-phosphate <=> D-Erythrose 4-phosphate + D-Fructose 6-phosphate. Reaction R08575 (tal), as in step 9 of module M00165.
Step 8: D-Erythrose 4-phosphate + D-Xylulose 5-phosphate <=> D-Fructose 6-phosphate + D-Glyceraldehyde 3-phosphate. Reaction R01067.
Step 9: D-Fructose 6-phosphate <=> alpha-D-Glucose 6-phosphate. Reaction R13199 (pgi), as in step 2 of module M00001.
Step 10: alpha-D-Glucose 6-phosphate <=> beta-D-Glucose 6-phosphate (R02739, EC 5.3.1.9). Catalysed by glucose-6-phosphate isomerase: pgi.

C5 isoprenoid biosynthesis, non-mevalonate pathway (module M00096, partly present):
Step 1: D-Glyceraldehyde 3-phosphate + Pyruvate <=> 1-Deoxy-D-xylulose 5-phosphate. Pyruvate + D-Glyceraldehyde 3-phosphate <=> 1-Deoxy-D-xylulose 5-phosphate + CO2 (R05636, EC 2.2.1.7). Catalysed by 1-deoxy-D-xylulose-5-phosphate synthase: dxs (P0082_08200).
Step 2: 1-Deoxy-D-xylulose 5-phosphate <=> 2-C-Methyl-D-erythritol 4-phosphate. Reaction R05688.
Step 3: 2-C-Methyl-D-erythritol 4-phosphate <=> 4-(Cytidine 5'-diphospho)-2-C-methyl-D-erythritol. Reaction R05633.
Step 4: 4-(Cytidine 5'-diphospho)-2-C-methyl-D-erythritol <=> 2-Phospho-4-(cytidine 5'-diphospho)-2-C-methyl-D-erythritol. Reaction R05634.
Step 5: 2-Phospho-4-(cytidine 5'-diphospho)-2-C-methyl-D-erythritol <=> 2-C-Methyl-D-erythritol 2,4-cyclodiphosphate. 2-Phospho-4-(cytidine 5'-diphospho)-2-C-methyl-D-erythritol <=> 2-C-Methyl-D-erythritol 2,4-cyclodiphosphate + CMP (R05637, EC 4.6.1.12). Catalysed by 2-C-methyl-D-erythritol 2,4-cyclodiphosphate synthase: ispF (P0082_05490).
Step 6: 2-C-Methyl-D-erythritol 2,4-cyclodiphosphate <=> 1-Hydroxy-2-methyl-2-butenyl 4-diphosphate. 2-C-Methyl-D-erythritol 2,4-cyclodiphosphate + 2 Reduced ferredoxin <=> 1-Hydroxy-2-methyl-2-butenyl 4-diphosphate + H2O + 2 Oxidized ferredoxin (R08689, EC 1.17.7.1). Catalysed by (E)-4-hydroxy-3-methylbut-2-enyl-diphosphate synthase: ispG (P0082_02525). Alternatively: 1-Hydroxy-2-methyl-2-butenyl 4-diphosphate + H2O + Oxidized flavodoxin <=> 2-C-Methyl-D-erythritol 2,4-cyclodiphosphate + Reduced flavodoxin (R10859, EC 1.17.7.3). Catalysed by (E)-4-hydroxy-3-methylbut-2-enyl-diphosphate synthase: ispG.
Step 7: 1-Hydroxy-2-methyl-2-butenyl 4-diphosphate <=> Isopentenyl diphosphate. 1-Hydroxy-2-methyl-2-butenyl 4-diphosphate + 2 Reduced ferredoxin + 2 H+ <=> Isopentenyl diphosphate + 2 Oxidized ferredoxin + H2O (R05884, EC 1.17.7.4). Catalysed by 4-hydroxy-3-methylbut-2-en-1-yl diphosphate reductase: ispH (P0082_08015).
Step 8: Isopentenyl diphosphate <=> Dimethylallyl diphosphate. Reaction R01123.

Guanine ribonucleotide biosynthesis, IMP => GDP,GTP (module M00050, partly present):
Step 1: IMP <=> Xanthosine 5'-phosphate. IMP + NAD+ + H2O <=> Xanthosine 5'-phosphate + NADH + H+ (R01130, EC 1.1.1.205). Catalysed by IMP dehydrogenase: guaB (P0082_08780).
Step 2: Xanthosine 5'-phosphate <=> GMP. ATP + Xanthosine 5'-phosphate + Ammonia <=> AMP + Diphosphate + GMP (R01230, EC 6.3.5.2). Catalysed by GMP synthase (glutamine-hydrolysing): guaA (P0082_05500). Alternatively: ATP + Xanthosine 5'-phosphate + L-Glutamine + H2O <=> AMP + Diphosphate + GMP + L-Glutamate (R01231, EC 6.3.5.2). Catalysed by GMP synthase (glutamine-hydrolysing): guaA.
Step 3: GMP <=> GDP. Reaction R00332.
Step 4: GDP <=> GTP. ATP + GDP <=> ADP + GTP (R00330, EC 2.7.4.6). Catalysed by nucleoside-diphosphate kinase: ndk.

Deoxyribonucleotide biosynthesis, ADP/GDP/CDP/UDP => dATP/dGTP/dCTP/dUTP (module M00053, partly present):
Step 1: ADP <=> dADP. Reaction R02017.
Step 2: dADP <=> dATP. ATP + dADP <=> ADP + dATP (R01137, EC 2.7.4.6). Catalysed by nucleoside-diphosphate kinase: ndk.
Step 3: New starting compound: GDP <=> dGDP. Reaction R02019.
Step 4: dGDP <=> dGTP. ATP + dGDP <=> ADP + dGTP (R01857, EC 2.7.4.6). Catalysed by nucleoside-diphosphate kinase: ndk.
Step 5: New starting compound: CDP <=> dCDP. Reaction R02024.
Step 6: dCDP <=> dCTP. ATP + dCDP <=> ADP + dCTP (R02326, EC 2.7.4.6). Catalysed by nucleoside-diphosphate kinase: ndk.
Step 7: New starting compound: UDP <=> dUDP. Reaction R02018.
Step 8: dUDP <=> dUTP. Reaction R02331 (ndk), as in step 2 of module M00938.

NAD biosynthesis, aspartate => quinolinate => NAD (module M00115, partly present):
Step 1: L-Aspartate <=> Iminoaspartate. Reaction R00481 or R07410 or R07407.
Step 2: Iminoaspartate <=> Quinolinate. Quinolinate + 2 H2O + Orthophosphate <=> Iminoaspartate + Glycerone phosphate (R04292, EC 2.5.1.72). Catalysed by quinolinate synthase: nadA (P0082_03560).
Step 3: Quinolinate <=> Nicotinate D-ribonucleotide. Nicotinate D-ribonucleotide + Diphosphate + CO2 <=> Quinolinate + 5-Phospho-alpha-D-ribose 1-diphosphate (R03348, EC 2.4.2.19). Catalysed by nicotinate-nucleotide pyrophosphorylase (carboxylating): nadC (P0082_03570).
Step 4: Nicotinate D-ribonucleotide <=> Deamino-NAD+. Reaction R03005.
Step 5: Deamino-NAD+ <=> NAD+. ATP + Deamino-NAD+ + Ammonia <=> AMP + Diphosphate + NAD+ (R00189, EC 6.3.1.5). Catalysed by NAD+ synthase: nadE (P0082_11310).

Biotin biosynthesis, pimeloyl-ACP/CoA => biotin (module M00123, partly present):
Step 1: Pimeloyl-[acyl-carrier protein] <=> 8-Amino-7-oxononanoate. Reaction R10124.
Step 2: New starting compound: Pimeloyl-CoA <=> 8-Amino-7-oxononanoate. Reaction R03210.
Step 3: 8-Amino-7-oxononanoate <=> 7,8-Diaminononanoate. S-Adenosyl-L-methionine + 8-Amino-7-oxononanoate <=> S-Adenosyl-4-methylthio-2-oxobutanoate + 7,8-Diaminononanoate (R03231, EC 2.6.1.62). Catalysed by adenosylmethionine---8-amino-7-oxononanoate aminotransferase: bioA (P0082_12190).
Step 4: 7,8-Diaminononanoate <=> Dethiobiotin. ATP + 7,8-Diaminononanoate + CO2 <=> ADP + Orthophosphate + Dethiobiotin (R03182, EC 6.3.3.3). Catalysed by dethiobiotin synthetase: bioD (P0082_09465).
Step 5: Dethiobiotin <=> Biotin. Dethiobiotin + Sulfur donor + 2 S-Adenosyl-L-methionine + 2 e- + 2 H+ <=> Biotin + 2 L-Methionine + 2 5'-Deoxyadenosine (R01078, EC 2.8.1.6). Catalysed by biotin synthase: bioB (P0082_09530).

Isoleucine biosynthesis, pyruvate => 2-oxobutanoate (module M00535, partly present):
Step 1: Pyruvate <=> (R)-2-Methylmalate. Reaction R07399.
Step 2: (R)-2-Methylmalate <=> 2-Methylmaleate. (R)-2-Methylmalate <=> 2-Methylmaleate + H2O (R03896, EC 4.2.1.35). Catalysed by 3-isopropylmalate/(R)-2-methylmalate dehydratase large subunit: leuC; 3-isopropylmalate/(R)-2-methylmalate dehydratase small subunit: leuD.
Step 3: 2-Methylmaleate <=> D-erythro-3-Methylmalate. 2-Methylmaleate + H2O <=> D-erythro-3-Methylmalate (R03898, EC 4.2.1.35). Catalysed by 3-isopropylmalate/(R)-2-methylmalate dehydratase large subunit: leuC; 3-isopropylmalate/(R)-2-methylmalate dehydratase small subunit: leuD.
Step 4: D-erythro-3-Methylmalate <=> 2-Oxobutanoate. 2-Oxobutanoate + CO2 + NADH + H+ <=> D-erythro-3-Methylmalate + NAD+ (R00994, EC 1.1.1.85). Catalysed by 3-isopropylmalate dehydrogenase: leuB.

Ornithine-ammonia cycle (module M00978, partly present):
Step 1: Ammonia <=> L-Glutamine. Reaction R00253.
Step 2: L-Glutamine <=> Carbamoyl phosphate. 2 ATP + L-Glutamine + HCO3- + H2O <=> 2 ADP + Orthophosphate + L-Glutamate + Carbamoyl phosphate (R00575, EC 6.3.5.5). Catalysed by carbamoyl-phosphate synthase large subunit: carB (P0082_07460); carbamoyl-phosphate synthase small subunit: carA (P0082_07465).
Step 3: Carbamoyl phosphate <=> L-Citrulline. Carbamoyl phosphate + L-Ornithine <=> Orthophosphate + L-Citrulline (R01398, EC 2.1.3.3). Catalysed by ornithine carbamoyltransferase: argF (P0082_01260).
Step 4: L-Citrulline <=> N-(L-Arginino)succinate. Reaction R01954.
Step 5: N-(L-Arginino)succinate <=> L-Arginine. N-(L-Arginino)succinate <=> Fumarate + L-Arginine (R01086, EC 4.3.2.1). Catalysed by argininosuccinate lyase: argH (P0082_01250).
Step 6: L-Arginine <=> CO2 + Ammonia. Reaction R13308.

Serine biosynthesis, glycerate-3P => serine (module M00020, partly present):
Step 1: 3-Phospho-D-glycerate <=> 3-Phosphonooxypyruvate. Reaction R01513.
Step 2: 3-Phosphonooxypyruvate <=> O-Phospho-L-serine. O-Phospho-L-serine + 2-Oxoglutarate <=> 3-Phosphonooxypyruvate + L-Glutamate (R04173, EC 2.6.1.52). Catalysed by phosphoserine aminotransferase: serC (P0082_10970).
Step 3: O-Phospho-L-serine <=> L-Serine. O-Phospho-L-serine + H2O <=> L-Serine + Orthophosphate (R00582, EC 3.1.3.3). Catalysed by phosphoserine / homoserine phosphotransferase: thrH (P0082_05400).

Polyamine biosynthesis, arginine => agmatine => putrescine => spermidine (module M00133, partly present):
Step 1: L-Arginine <=> Agmatine. L-Arginine <=> Agmatine + CO2 (R00566, EC 4.1.1.19). Catalysed by arginine decarboxylase: P0082_02595.
Step 2: Agmatine <=> Putrescine. Reaction R01157.
Step 3: New starting compound: S-Adenosyl-L-methionine <=> S-Adenosylmethioninamine. S-Adenosyl-L-methionine + H+ <=> S-Adenosylmethioninamine + CO2 (R00178, EC 4.1.1.50). Catalysed by S-adenosylmethionine decarboxylase: speD (P0082_08315).
Step 4: S-Adenosylmethioninamine + Putrescine <=> Spermidine. Reaction R01920.

Guanine ribonucleotide degradation, GMP => Urate (module M00959, partly present):
Step 1: GMP <=> Guanosine. GMP + H2O <=> Guanosine + Orthophosphate (R01227, EC 3.1.3.5). Catalysed by 5'/3'-nucleotidase: surE (P0082_07420); 5'-nucleotidase / UDP-sugar diphosphatase: nadN (P0082_04440).
Step 2: Guanosine <=> Guanine. Guanosine + Orthophosphate <=> Guanine + alpha-D-Ribose 1-phosphate (R02147, EC 2.4.2.1). Catalysed by purine-nucleoside phosphorylase: deoD (P0082_08305).
Step 3: Guanine <=> Xanthine. Reaction R01676.
Step 4: Xanthine <=> Urate. Reaction R02103 or R02107.

Further reactions:
  (3R)-3-Hydroxybutanoyl-[acyl-carrier protein] <=> But-2-enoyl-[acyl-carrier protein]. (3R)-3-Hydroxybutanoyl-[acyl-carrier protein] <=> But-2-enoyl-[acyl-carrier protein] + H2O (R04428, EC 4.2.1.59). Catalysed by 3-hydroxyacyl-[acyl-carrier-protein] dehydratase: fabZ (P0082_01435).
  (3R)-3-Hydroxyhexanoyl-[acyl-carrier protein] <=> trans-Hex-2-enoyl-[acp]. (3R)-3-Hydroxyhexanoyl-[acyl-carrier protein] <=> trans-Hex-2-enoyl-[acp] + H2O (R04954, EC 4.2.1.59). Catalysed by 3-hydroxyacyl-[acyl-carrier-protein] dehydratase: fabZ.
  (3R)-3-Hydroxyoctanoyl-[acyl-carrier protein] <=> trans-Oct-2-enoyl-[acp]. (3R)-3-Hydroxyoctanoyl-[acyl-carrier protein] <=> trans-Oct-2-enoyl-[acp] + H2O (R04537, EC 4.2.1.59). Catalysed by 3-hydroxyacyl-[acyl-carrier-protein] dehydratase: fabZ.
  (3R)-3-Hydroxydecanoyl-[acyl-carrier protein] <=> trans-Dec-2-enoyl-[acp]. (3R)-3-Hydroxydecanoyl-[acyl-carrier protein] <=> trans-Dec-2-enoyl-[acp] + H2O (R04535, EC 4.2.1.59). Catalysed by 3-hydroxyacyl-[acyl-carrier-protein] dehydratase: fabZ.
  (3R)-3-Hydroxydodecanoyl-[acyl-carrier protein] <=> trans-Dodec-2-enoyl-[acp]. (3R)-3-Hydroxydodecanoyl-[acyl-carrier protein] <=> trans-Dodec-2-enoyl-[acp] + H2O (R04965, EC 4.2.1.59). Catalysed by 3-hydroxyacyl-[acyl-carrier-protein] dehydratase: fabZ.
  (3R)-3-Hydroxytetradecanoyl-[acyl-carrier protein] <=> trans-Tetradec-2-enoyl-[acp]. (3R)-3-Hydroxytetradecanoyl-[acyl-carrier protein] <=> trans-Tetradec-2-enoyl-[acp] + H2O (R04568, EC 4.2.1.59). Catalysed by 3-hydroxyacyl-[acyl-carrier-protein] dehydratase: fabZ.
  (3R)-3-Hydroxypalmitoyl-[acyl-carrier protein] <=> trans-Hexadec-2-enoyl-[acp]. (3R)-3-Hydroxypalmitoyl-[acyl-carrier protein] <=> trans-Hexadec-2-enoyl-[acp] + H2O (R04544, EC 4.2.1.59). Catalysed by 3-hydroxyacyl-[acyl-carrier-protein] dehydratase: fabZ.
  Acetyl-CoA <=> Malonyl-CoA. ATP + Acetyl-CoA + HCO3- <=> ADP + Orthophosphate + Malonyl-CoA (R00742, EC 6.4.1.2). Catalysed by acetyl-CoA carboxylase carboxyl transferase subunit alpha: P0082_02015; acetyl-CoA carboxylase carboxyl transferase subunit beta: accD (P0082_00245); acetyl-CoA carboxylase biotin carboxyl carrier protein: accB (P0082_00235).
  Succinate <=> Fumarate. Quinone + Succinate <=> Hydroquinone + Fumarate (R02164, EC 1.3.5.1). Catalysed by succinate dehydrogenase flavoprotein subunit: sdhA (P0082_07530); succinate dehydrogenase iron-sulfur subunit: sdhB (P0082_07525).
  Succinyl-CoA <=> 2-Oxoglutarate. 2 Reduced ferredoxin + Succinyl-CoA + CO2 + 2 H+ <=> 2 Oxidized ferredoxin + 2-Oxoglutarate + CoA (R01197, EC 1.2.7.11, 1.2.7.3). Catalysed by 2-oxoglutarate/2-oxoacid ferredoxin oxidoreductase subunit alpha: vorB.
  Oxaloacetate + Acetyl-CoA <=> Citrate. Citrate + CoA <=> Acetyl-CoA + H2O + Oxaloacetate (R00351, EC 2.3.3.3). Catalysed by citrate (Re)-synthase: P0082_11065.
  GTP <=> Formamidopyrimidine nucleoside triphosphate. GTP + H2O <=> Formamidopyrimidine nucleoside triphosphate (R00428, EC 3.5.4.16). Catalysed by GTP cyclohydrolase IA: P0082_04735.
  Formamidopyrimidine nucleoside triphosphate <=> 2,5-Diaminopyrimidine nucleoside triphosphate. Formamidopyrimidine nucleoside triphosphate + H2O <=> 2,5-Diaminopyrimidine nucleoside triphosphate + Formate (R05046, EC 3.5.4.16). Catalysed by GTP cyclohydrolase IA: P0082_04735.
  2,5-Diaminopyrimidine nucleoside triphosphate <=> 2,5-Diamino-6-(5'-triphosphoryl-3',4'-trihydroxy-2'-oxopentyl)-amino-4-oxopyrimidine (R05048, EC 3.5.4.16). Catalysed by GTP cyclohydrolase IA: P0082_04735.
  2,5-Diamino-6-(5'-triphosphoryl-3',4'-trihydroxy-2'-oxopentyl)-amino-4-oxopyrimidine <=> 7,8-Dihydroneopterin 3'-triphosphate. 7,8-Dihydroneopterin 3'-triphosphate + H2O <=> 2,5-Diamino-6-(5'-triphosphoryl-3',4'-trihydroxy-2'-oxopentyl)-amino-4-oxopyrimidine (R04639, EC 3.5.4.16). Catalysed by GTP cyclohydrolase IA: P0082_04735.
  6-(Hydroxymethyl)-7,8-dihydropterin <=> Dihydropteroate. 6-(Hydroxymethyl)-7,8-dihydropterin + 4-Aminobenzoate <=> Dihydropteroate + H2O (R03066, EC 2.5.1.15). Catalysed by dihydropteroate synthase: folP (P0082_04580).
  6-Hydroxymethyl-7,8-dihydropterin diphosphate <=> Dihydropteroate. 6-Hydroxymethyl-7,8-dihydropterin diphosphate + 4-Aminobenzoate <=> Diphosphate + Dihydropteroate (R03067, EC 2.5.1.15). Catalysed by dihydropteroate synthase: folP.
  L-Methionine <=> S-Adenosyl-L-methionine. Orthophosphate + Diphosphate + S-Adenosyl-L-methionine <=> ATP + L-Methionine + H2O (R00177, EC 2.5.1.6). Catalysed by S-adenosylmethionine synthetase: metK (P0082_02000).
  5'-Methylthioadenosine <=> 5-Methylthio-D-ribose. 5'-Methylthioadenosine + H2O <=> Adenine + 5-Methylthio-D-ribose (R01401, EC 3.2.2.9). Catalysed by adenosylhomocysteine nucleosidase: P0082_03595.
  Uroporphyrinogen III <=> Precorrin 2. 2 S-Adenosyl-L-methionine + Uroporphyrinogen III <=> 2 S-Adenosyl-L-homocysteine + Precorrin 2 (R03194, EC 2.1.1.107). Catalysed by uroporphyrinogen III methyltransferase / synthase: cobA (P0082_03430).
  5-Phospho-alpha-D-ribose 1-diphosphate + L-Glutamine <=> 5-Phosphoribosylamine. 5-Phosphoribosylamine + Diphosphate + L-Glutamate <=> L-Glutamine + 5-Phospho-alpha-D-ribose 1-diphosphate + H2O (R01072, EC 2.4.2.14). Catalysed by amidophosphoribosyltransferase: purF (P0082_02275).
  5-Phosphoribosylamine <=> 5'-Phosphoribosylglycinamide. ATP + 5-Phosphoribosylamine + Glycine <=> ADP + Orthophosphate + 5'-Phosphoribosylglycinamide (R04144, EC 6.3.4.13). Catalysed by phosphoribosylamine---glycine ligase: purD (P0082_02110).
  2-(Formamido)-N1-(5'-phosphoribosyl)acetamidine <=> Aminoimidazole ribotide. ATP + 2-(Formamido)-N1-(5'-phosphoribosyl)acetamidine <=> ADP + Orthophosphate + Aminoimidazole ribotide (R04208, EC 6.3.3.1). Catalysed by phosphoribosylformylglycinamidine cyclo-ligase: purM (P0082_02280).
  5-Carboxyamino-1-(5-phospho-D-ribosyl)imidazole <=> 1-(5-Phospho-D-ribosyl)-5-amino-4-imidazolecarboxylate (R07405, EC 5.4.99.18). Catalysed by 5-(carboxyamino)imidazole ribonucleotide mutase: purE (P0082_02265).
  1-(5'-Phosphoribosyl)-5-amino-4-imidazolecarboxamide <=> 1-(5'-Phosphoribosyl)-5-formamido-4-imidazolecarboxamide. 10-Formyltetrahydrofolate + 1-(5'-Phosphoribosyl)-5-amino-4-imidazolecarboxamide <=> Tetrahydrofolate + 1-(5'-Phosphoribosyl)-5-formamido-4-imidazolecarboxamide (R04560, EC 2.1.2.3). Catalysed by phosphoribosylaminoimidazolecarboxamide formyltransferase / IMP cyclohydrolase: purH (P0082_02895).
  1-(5'-Phosphoribosyl)-5-formamido-4-imidazolecarboxamide <=> IMP. IMP + H2O <=> 1-(5'-Phosphoribosyl)-5-formamido-4-imidazolecarboxamide (R01127, EC 3.5.4.10). Catalysed by phosphoribosylaminoimidazolecarboxamide formyltransferase / IMP cyclohydrolase: purH.
  Pyruvate <=> (S)-2-Acetolactate. (S)-2-Acetolactate + CO2 <=> 2 Pyruvate (R00226, EC 2.2.1.6). Catalysed by acetolactate synthase I/III small subunit: ilvN.
  (R)-2,3-Dihydroxy-3-methylbutanoate <=> 3-Methyl-2-oxobutanoic acid. (R)-2,3-Dihydroxy-3-methylbutanoate <=> 3-Methyl-2-oxobutanoic acid + H2O (R04441, EC 4.2.1.9). Catalysed by dihydroxy-acid dehydratase: ilvD (P0082_04120).
  2-Oxobutanoate <=> (S)-2-Aceto-2-hydroxybutanoate. Pyruvate + 2-Oxobutanoate <=> (S)-2-Aceto-2-hydroxybutanoate + CO2 (R08648, EC 2.2.1.6). Catalysed by acetolactate synthase I/III small subunit: ilvN.
